One subsystem of Path2Models BMID000000140525, a genome-scale metabolic model of Klebsiella pneumoniae subsp. pneumoniae (strain ATCC 700721 / MGH 78578): 14 reactions and 11 genes.
The model assigns no subsystems; reactions are grouped by the KEGG pathway of their KEGG reaction, so a group may be only a fragment of its pathway. Arrows are two-way because the pipeline did not curate directions.

- H(+) + UDP-N-acetylmuramoyl-L-alanyl-D-glutamyl-6-carboxy-L-lysyl-D-alanyl-D-alanine + ADP + phosphate ⇌ UDP-N-acetylmuramoyl-L-alanyl-D-gamma-glutamyl-meso-2,6-diaminoheptanedioate(4-) + ATP + D-alanyl-D-alanine in the intracellular. UDP-N-acetylmuramoyl-L-alanyl-D-glutamyl-meso-2,6-diaminoheptanedioate:D-alanyl-D-alanine ligase(ADP-forming) (EC 6.3.2.10, 6.3.2.15), encoded by KPN_00090. KEGG R04617.
- H(+) + D-alanyl-D-alanine + ADP + phosphate ⇌ 2 D-alanine zwitterion + ATP in the intracellular. D-alanine:D-alanine ligase (ADP-forming) (EC 6.3.2.4), encoded by KPN_00096 or KPN_00323. KEGG R01150.
- H(+) + ADP + UDP-N-acetyl-alpha-D-muramoyl-L-alanyl-gamma-D-glutamyl-L-lysyl-D-alanyl-D-alanine + phosphate ⇌ ATP + D-alanyl-D-alanine + UDP-N-acetylmuramoyl-L-alanyl-D-gamma-glutamyl-L-lysine(3-) in the intracellular. UDP-N-acetylmuramoyl-L-alanyl-D-glutamyl-L-lysine:alanyl-D-alanine ligase (ADP-forming) (EC 6.3.2.10), encoded by KPN_00090. KEGG R04573.
- H(+) + UDP-N-acetylmuramoyl-L-alanyl-D-gamma-glutamyl-meso-2,6-diaminoheptanedioate(4-) + ADP + phosphate ⇌ ATP + meso-2,6-diaminopimelic acid dizwitterion + UDP-N-acetylmuramoyl-L-alanyl-D-glutamate(4-) in the intracellular. UDP-N-acetylmuramoyl-L-alanyl-D-glutamate:(L)-meso-2,6-diaminoheptanedioate gamma-ligase (ADP-forming) (EC 6.3.2.13), encoded by KPN_00089. KEGG R02788.
- H(+) + ADP + phosphate + UDP-N-acetylmuramoyl-L-alanyl-D-glutamate(4-) ⇌ UDP-N-acetylmuramoyl-L-alaninate(3-) + ATP + D-glutamate in the intracellular. UDP-N-acetylmuramoyl-L-alanine:D-glutamate ligase(ADP-forming) (EC 6.3.2.9), encoded by KPN_00092. KEGG R02783.
- H(+) + UDP-N-acetylmuramoyl-L-alaninate(3-) + ADP + phosphate ⇌ ATP + L-alanine zwitterion + UDP-N-acetyl-alpha-D-muramate in the intracellular. UDP-N-acetylmuramate:L-alanine ligase (ADP-forming) (EC 6.3.2.8), encoded by KPN_00095. KEGG R03193.
- H(+) + NADH(2-) + UDP-N-acetyl-3-O-(1-carboxylatovinyl)-alpha-D-glucosamine ⇌ UDP-N-acetyl-alpha-D-muramate + NAD(+) in the intracellular. UDP-N-acetylmuramate:NADP+ oxidoreductase (EC 1.1.1.158), encoded by KPN_04350. KEGG R03191.
- H(+) + UDP-N-acetyl-3-O-(1-carboxylatovinyl)-alpha-D-glucosamine + NADPH ⇌ NADP(+) + UDP-N-acetyl-alpha-D-muramate in the intracellular. UDP-N-acetylmuramate:NADP+ oxidoreductase (EC 1.1.1.158), encoded by KPN_04350. KEGG R03192.
- H2O + Undecaprenyl diphosphate ⇌ H(+) + ditrans,octacis-undecaprenyl phosphate + phosphate in the intracellular. undecaprenyl-diphosphate phosphohydrolase (EC 3.6.1.27), encoded by KPN_03461. KEGG R05627.
- undecaprenyldiphosphonato-N-acetylmuramoyl-L-alanyl-D-gamma-glutamyl-L-lysyl-D-alanyl-D-alanine + UMP(2-) ⇌ UDP-N-acetyl-alpha-D-muramoyl-L-alanyl-gamma-D-glutamyl-L-lysyl-D-alanyl-D-alanine + ditrans,octacis-undecaprenyl phosphate in the intracellular. UDPMurAc(oyl-L-Ala-D-gamma-Glu-L-Lys-D-Ala-D-Ala):undecaprenyl-phosphate phospho-N-acetylmuramoyl-pentapeptide-transferase (EC 2.7.8.13), encoded by KPN_00091. KEGG R05629.
- UDP-N-acetylmuramoyl-L-alanyl-D-glutamyl-6-carboxy-L-lysyl-D-alanyl-D-alanine + ditrans,octacis-undecaprenyl phosphate ⇌ N-acetylmuramoyl-L-alanyl-D-glutamyl-meso-2,6-diaminopimelyl-D-alanyl-D-alanine-diphosphoundecaprenol + UMP(2-) in the intracellular. UDP-N-acetylmuramoyl-L-alanyl-gamma-D-glutamyl-meso-2,6-diaminopimeloyl-D-alanyl-D-alanine:undecaprenyl-phosphate phospho-N-acetylmuramoyl-pentapeptide-transferase (EC 2.7.8.13), encoded by KPN_00091. KEGG R05630.
- H(+) + N-acetylmuramoyl-L-alanyl-D-glutamyl-meso-2,6-diaminopimelyl-D-alanyl-D-alanine-diphosphoundecaprenyl-N-acetylglucosamine + UDP ⇌ N-acetylmuramoyl-L-alanyl-D-glutamyl-meso-2,6-diaminopimelyl-D-alanyl-D-alanine-diphosphoundecaprenol + UDP-N-acetyl-alpha-D-glucosamine(2-) in the intracellular. UDP-N-acetyl-D-glucosamine:undecaprenyl-diphospho-N-acetylmuramoyl-L-alanyl-gamma-D-glutamyl-meso-2,6-diaminopimeloyl-D-alanyl-D-alanine 4-beta-N-acetylglucosaminlytransferase (EC 2.4.1.227), encoded by KPN_00094. KEGG R05032, R06174.
- UDP-N-acetyl-alpha-D-glucosamine(2-) + phosphoenolpyruvate ⇌ UDP-N-acetyl-3-O-(1-carboxylatovinyl)-alpha-D-glucosamine + phosphate in the intracellular. Phosphoenolpyruvate:UDP-N-acetyl-D-glucosamine 1-carboxyvinyl-transferase (EC 2.5.1.7), encoded by KPN_03599. KEGG R00660.
- H(+) + undecaprenyldiphosphonato-N-acetyl-(N-acetylglucosaminyl)muramoyl-L-alanyl-gamma-D-glutamyl-L-lysyl-D-alanyl-D-alanine + UDP ⇌ undecaprenyldiphosphonato-N-acetylmuramoyl-L-alanyl-D-gamma-glutamyl-L-lysyl-D-alanyl-D-alanine + UDP-N-acetyl-alpha-D-glucosamine(2-) in the intracellular. UDP-N-acetyl-D-glucosamine:N-acetyl-alpha-D-muramyl(oyl-L-Ala-gamma-D-Glu-L-Lys-D-Ala-D-Ala)-diphosphoundecaprenol 4-beta-N-acetylglucosaminlytransferase (EC 2.4.1.227), encoded by KPN_00094. KEGG R05662, R06173.

Subsystem: Peptidoglycan biosynthesis